One subsystem of Lactobacillus crispatus strain UMNLC8 (Tjmoutinho/Lactobacillus), a genome-scale metabolic model of Lactobacillus crispatus: 4 reactions and 3 genes.
The model file names no subsystems; reactions are grouped by the subsystem or pathway that their identifiers have in BiGG, VMH, KEGG or MetaCyc, so a group may be only a fragment of its pathway.

1. Glycolate:NADP+ oxidoreductase, EC 1.1.1.26, 1.1.1.79
   NADP + Glycolate <=> NADPH + Glyoxalate + H+  (cytosol)
   Genes: 47770__SBML_DOTFSBML_DOT__peg_._1444 and 47770__SBML_DOTFSBML_DOT__peg_._1444

2. Glycolate:NAD+ oxidoreductase, EC 1.1.1.26, 1.1.1.29, 1.1.99.14
   NAD + Glycolate <=> NADH + Glyoxalate + H+  (cytosol)
   Genes: (47770__SBML_DOTFSBML_DOT__peg_._1444 and 47770__SBML_DOTFSBML_DOT__peg_._1444) or 47770__SBML_DOTFSBML_DOT__peg_._1444

3. 4-hydroxy-2-oxoglutarate glyoxylate-lyase (pyruvate-forming), EC 4.1.3.16, 4.1.3.42
   4-Hydroxy-2-oxoglutarate <=> Pyruvate + Glyoxalate  (cytosol)
   Genes: (47770__SBML_DOTFSBML_DOT__peg_._779 and 47770__SBML_DOTFSBML_DOT__peg_._779) or 47770__SBML_DOTFSBML_DOT__peg_._779

4. hydroxypyruvate carboxy-lyase (glycolaldehyde-forming), EC 4.1.1.40
   H+ + Hydroxypyruvate <=> CO2 + Glycolaldehyde  (cytosol)
   Genes: 47770__SBML_DOTFSBML_DOT__peg_._1383

Subsystem: Glyoxylate and dicarboxylate metabolism